# Biosynthesis of secondary metabolites - Neorhizobium galegae bv. orientalis HAMBI 540 (part 2 of 3)
KEGG pathway ngg01110
Organism: Neorhizobium galegae bv. orientalis HAMBI 540 (Prokaryotes > Bacteria > Alphaproteobacteria > Neorhizobium)
Genes are placed on KEGG's reference pathway by orthology. The organism may not use every step.

Ubiquinone biosynthesis, prokaryotes, chorismate (+ polyprenyl-PP) => ubiquinol (module M00117, partly present):
9) 3-Demethylubiquinol <=> Ubiquinol. S-Adenosyl-L-methionine + 3-Demethylubiquinol <=> S-Adenosyl-L-homocysteine + Ubiquinol (R12657, EC 2.1.1.64). Catalysed by 2-polyprenyl-6-hydroxyphenyl methylase / 3-demethylubiquinone-9 3-methyltransferase: RG540_CH04040.

Ornithine-ammonia cycle (module M00978, partly present):
1) Ammonia <=> L-Glutamine. ATP + L-Glutamate + Ammonia <=> ADP + Orthophosphate + L-Glutamine (R00253, EC 6.3.1.2). Catalysed by glutamine synthetase: RG540_CH02240, RG540_CH09270, RG540_CH18030, RG540_CH22250, RG540_CH27680.
2) L-Glutamine <=> Carbamoyl phosphate. 2 ATP + L-Glutamine + HCO3- + H2O <=> 2 ADP + Orthophosphate + L-Glutamate + Carbamoyl phosphate (R00575, EC 6.3.5.5). Catalysed by carbamoyl-phosphate synthase large subunit: RG540_CH24720; carbamoyl-phosphate synthase small subunit: RG540_CH24590.
3) Carbamoyl phosphate <=> L-Citrulline. Carbamoyl phosphate + L-Ornithine <=> Orthophosphate + L-Citrulline (R01398, EC 2.1.3.3). Catalysed by ornithine carbamoyltransferase: RG540_CH01180.
4) L-Citrulline <=> N-(L-Arginino)succinate. ATP + L-Citrulline + L-Aspartate <=> AMP + Diphosphate + N-(L-Arginino)succinate (R01954, EC 6.3.4.5). Catalysed by argininosuccinate synthase: RG540_CH37060.
5) N-(L-Arginino)succinate <=> L-Arginine. N-(L-Arginino)succinate <=> Fumarate + L-Arginine (R01086, EC 4.3.2.1). Catalysed by argininosuccinate lyase: RG540_CH35900, RG540_CH42420.
6) L-Arginine <=> CO2 + Ammonia. Reaction R13308. No gene is listed for this step.

Pantothenate biosynthesis, valine/L-aspartate => pantothenate (module M00119, partly present):
1) L-Valine <=> 3-Methyl-2-oxobutanoic acid. Reaction R01214 (RG540_CH07590), as in step 5 of module M00019.
2) 3-Methyl-2-oxobutanoic acid <=> 2-Dehydropantoate. 5,10-Methylenetetrahydrofolate + 3-Methyl-2-oxobutanoic acid + H2O <=> Tetrahydrofolate + 2-Dehydropantoate (R01226, EC 2.1.2.11). Catalysed by 3-methyl-2-oxobutanoate hydroxymethyltransferase: RG540_PA06920, RG540_PA08590.
3) 2-Dehydropantoate <=> (R)-Pantoate. (R)-Pantoate + NADP+ <=> 2-Dehydropantoate + NADPH + H+ (R02472, EC 1.1.1.169). Catalysed by 2-dehydropantoate 2-reductase: RG540_CH13430.
4) New starting compound: L-Aspartate <=> beta-Alanine. Reaction R00489. No gene is listed for this step.
5) (R)-Pantoate + beta-Alanine <=> Pantothenate. ATP + (R)-Pantoate + beta-Alanine <=> AMP + Diphosphate + Pantothenate (R02473, EC 6.3.2.1). Catalysed by pantoate--beta-alanine ligase: RG540_PA08600.

Phenylalanine biosynthesis, chorismate => phenylpyruvate => phenylalanine (module M00024, partly present):
1) Chorismate <=> Prephenate (R01715, EC 5.4.99.5). Catalysed by chorismate mutase: RG540_CH37430.
2) Prephenate <=> Phenylpyruvate. Prephenate <=> Phenylpyruvate + H2O + CO2 (R01373, EC 4.2.1.51). Catalysed by prephenate dehydratase: RG540_CH42840.
3) Phenylpyruvate <=> L-Phenylalanine. L-Phenylalanine + 2-Oxoglutarate <=> Phenylpyruvate + L-Glutamate (R00694, EC 2.6.1.1, 2.6.1.9). Catalysed by aspartate aminotransferase: RG540_CH24910, RG540_CH26650, RG540_CH34140, RG540_PA02440; histidinol-phosphate aminotransferase: RG540_CH09450, RG540_CH36040, RG540_CH38100, RG540_PA07200.

C10-C20 isoprenoid biosynthesis, bacteria (module M00364, partly present):
1) Dimethylallyl diphosphate + Isopentenyl diphosphate <=> Geranyl diphosphate. Dimethylallyl diphosphate + Isopentenyl diphosphate <=> Diphosphate + Geranyl diphosphate (R01658, EC 2.5.1.1). Catalysed by farnesyl diphosphate synthase: RG540_CH38040.
2) Geranyl diphosphate + Isopentenyl diphosphate <=> trans,trans-Farnesyl diphosphate. Geranyl diphosphate + Isopentenyl diphosphate <=> Diphosphate + trans,trans-Farnesyl diphosphate (R02003, EC 2.5.1.10). Catalysed by farnesyl diphosphate synthase: RG540_CH38040.
3) trans,trans-Farnesyl diphosphate + Isopentenyl diphosphate <=> Geranylgeranyl diphosphate. Reaction R02061. No gene is listed for this step.

Further reactions:
7,9,12-Octaketide intermediate 3 <=> Octaketide bicyclic intermediate. 7,9,12-Octaketide intermediate 3 <=> Octaketide bicyclic intermediate + H2O (R09305, EC 4.-.-.-). Catalysed by cyclase: RG540_CH44570.
Geranylgeranyl diphosphate <=> Prephytoene diphosphate. 2 Geranylgeranyl diphosphate <=> Diphosphate + Prephytoene diphosphate (R02065, EC 2.5.1.32). Catalysed by 15-cis-phytoene synthase: RG540_CH15000.
Prephytoene diphosphate <=> 15-cis-Phytoene. Prephytoene diphosphate <=> Diphosphate + 15-cis-Phytoene (R04218, EC 2.5.1.32). Catalysed by 15-cis-phytoene synthase: RG540_CH15000.
Acetyl-CoA <=> Acetoacetyl-CoA. 2 Acetyl-CoA <=> CoA + Acetoacetyl-CoA (R00238, EC 2.3.1.9). Catalysed by acetyl-CoA C-acetyltransferase: RG540_CH22780, RG540_CH37980, RG540_CH38330, RG540_PA04860.
trans-Anhydromevalonate 5-phosphate <=> Isopentenyl phosphate. trans-Anhydromevalonate 5-phosphate <=> Isopentenyl phosphate + CO2 (R12895, EC 4.1.1.126). Catalysed by flavin prenyltransferase: RG540_PA00560.
(5S,6S)-6-Amino-5-hydroxycyclohexa-1,3-diene-1-carboxylate <=> (1R,6S)-6-Amino-5-oxocyclohex-2-ene-1-carboxylate (R09707, EC 5.3.3.17). Catalysed by trans-2,3-dihydro-3-hydroxyanthranilate isomerase: RG540_CH20890, RG540_CH30300.
5-Methylphenazine-1-carboxylate <=> Pyocyanine. 5-Methylphenazine-1-carboxylate + NADH + Oxygen <=> Pyocyanine + NAD+ + CO2 + H2O (R11346, EC 1.14.13.218). Catalysed by 5-methylphenazine-1-carboxylate 1-monooxygenase: RG540_PA13930.
2-Phosphoglycolate <=> Glycolate. 2-Phosphoglycolate + H2O <=> Glycolate + Orthophosphate (R01334, EC 3.1.3.18). Catalysed by phosphoglycolate phosphatase: RG540_CH04430, RG540_CH16900, RG540_CH19040, RG540_PA06340.
Glycolate + Oxygen <=> Glyoxylate + Hydrogen peroxide (R00475, EC 1.1.3.15). Catalysed by glycolate dehydrogenase FAD-linked subunit: glcD (RG540_CH03240); glycolate dehydrogenase FAD-binding subunit: glcE (RG540_CH03250); glycolate dehydrogenase iron-sulfur subunit: RG540_CH03260.
Glycine <=> L-Serine. 5,10-Methylenetetrahydrofolate + Glycine + H2O <=> Tetrahydrofolate + L-Serine (R00945, EC 2.1.2.1). Catalysed by glycine hydroxymethyltransferase: RG540_CH11270.
Hydroxypyruvate <=> D-Glycerate. D-Glycerate + NAD+ <=> Hydroxypyruvate + NADH + H+ (R01388, EC 1.1.1.26, 1.1.1.29, 1.1.1.81). Catalysed by glyoxylate reductase: RG540_CH42900; glycerate dehydrogenase: RG540_CH00930; glyoxylate/hydroxypyruvate reductase: RG540_CH43510, RG540_PA08370.
Hydroxypyruvate <=> D-Glycerate. D-Glycerate + NADP+ <=> Hydroxypyruvate + NADPH + H+ (R01392, EC 1.1.1.79, 1.1.1.81). Catalysed by glyoxylate/hydroxypyruvate reductase: RG540_CH43510, RG540_PA08370.
Glycine <=> Ammonia. Glycine + Tetrahydrofolate + NAD+ <=> 5,10-Methylenetetrahydrofolate + Ammonia + CO2 + NADH + H+ (R01221, EC 1.4.1.27). Catalysed by glycine cleavage system P protein (glycine dehydrogenase): RG540_CH19160; dihydrolipoyl dehydrogenase: RG540_CH16020, RG540_CH28870, RG540_CH36650; glycine cleavage system T protein (aminomethyltransferase): RG540_CH19140; glycine cleavage system H protein: RG540_CH19150.
Demethylmenaquinol <=> Menaquinol. Demethylmenaquinol + S-Adenosyl-L-methionine <=> Menaquinol + S-Adenosyl-L-homocysteine (R09736, EC 2.1.1.163). Catalysed by demethylmenaquinone methyltransferase / 2-methoxy-6-polyprenyl-1,4-benzoquinol methylase: RG540_CH45350.
D-Fructose 6-phosphate <=> D-Mannose 6-phosphate. D-Mannose 6-phosphate <=> D-Fructose 6-phosphate (R00772, EC 5.3.1.8). Catalysed by mannose-6-phosphate isomerase: RG540_CH29620.
D-Mannose 6-phosphate <=> D-Mannose 1-phosphate (R01818, EC 5.4.2.8). Catalysed by phosphomannomutase: RG540_CH43600.
D-Mannose 1-phosphate <=> GDP-mannose. GTP + D-Mannose 1-phosphate <=> Diphosphate + GDP-mannose (R00885, EC 2.7.7.13). Catalysed by mannose-1-phosphate guanylyltransferase: RG540_CH43590.
L-Galactose <=> L-Galactono-1,4-lactone. L-Galactose + NAD+ <=> L-Galactono-1,4-lactone + NADH + H+ (R07675, EC 1.1.1.122). Catalysed by D-threo-aldose 1-dehydrogenase: RG540_CH27110, RG540_PA05060.
Glycine <=> 5-Aminolevulinate. Succinyl-CoA + Glycine <=> 5-Aminolevulinate + CoA + CO2 (R00830, EC 2.3.1.37). Catalysed by 5-aminolevulinate synthase: RG540_CH36340.
Anthranilate <=> Anthraniloyl-CoA. ATP + Anthranilate + CoA <=> AMP + Diphosphate + Anthraniloyl-CoA (R00982, EC 6.2.1.32). Catalysed by 2-aminobenzoate-CoA ligase: RG540_CH42150.
Anthraniloyl-CoA <=> 2-Methylquinolin-4-ol. Anthraniloyl-CoA + 2 Malonyl-CoA <=> 2-Methylquinolin-4-ol + 3 CO2 + 3 CoA (R12049, EC 2.3.1.-). Catalysed by acyl carrier protein: RG540_CH10460.
Indoleglycerol phosphate <=> Indole. Indoleglycerol phosphate <=> Indole + D-Glyceraldehyde 3-phosphate (R02340, EC 4.2.1.20). Catalysed by tryptophan synthase alpha chain: RG540_CH40610; tryptophan synthase beta chain: RG540_CH40600.
L-Methionine <=> S-Adenosyl-L-methionine. Orthophosphate + Diphosphate + S-Adenosyl-L-methionine <=> ATP + L-Methionine + H2O (R00177, EC 2.5.1.6). Catalysed by S-adenosylmethionine synthetase: RG540_CH00460.
L-Arogenate <=> L-Tyrosine. L-Arogenate + NAD+ <=> L-Tyrosine + CO2 + NADH + H+ (R00732, EC 1.3.1.43). Catalysed by cyclohexadieny/prephenate dehydrogenase: RG540_CH36030.
L-Arogenate <=> L-Phenylalanine. L-Arogenate <=> L-Phenylalanine + H2O + CO2 (R00691, EC 4.2.1.51). Catalysed by prephenate dehydratase: RG540_CH42840.
3-Dehydroshikimate <=> 3,4-Dihydroxybenzoate. 3-Dehydroshikimate <=> 3,4-Dihydroxybenzoate + H2O (R01627, EC 4.2.1.118). Catalysed by 3-dehydroshikimate dehydratase: RG540_CH14410, RG540_PA12140.
L-Glutamate + L-Cysteine => gamma-L-Glutamyl-L-cysteine. ATP + L-Glutamate + L-Cysteine <=> ADP + Orthophosphate + gamma-L-Glutamyl-L-cysteine (R00894, EC 6.3.2.2). Catalysed by glutamate---cysteine ligase: RG540_CH03190.
trans,trans-Farnesyl diphosphate <=> di-trans,poly-cis-Undecaprenyl diphosphate. trans,trans-Farnesyl diphosphate + 8 Isopentenyl diphosphate <=> di-trans,poly-cis-Undecaprenyl diphosphate + 8 Diphosphate (R06447, EC 2.5.1.31). Catalysed by undecaprenyl diphosphate synthase: RG540_CH15820.
trans,trans-Farnesyl diphosphate <=> all-trans-Octaprenyl diphosphate. trans,trans-Farnesyl diphosphate + 5 Isopentenyl diphosphate <=> all-trans-Octaprenyl diphosphate + 5 Diphosphate (R09248, EC 2.5.1.90). Catalysed by octaprenyl-diphosphate synthase: RG540_CH04670.
Acyl-carrier protein + Malonyl-CoA <=> Malonyl-[acyl-carrier protein]. Malonyl-CoA + Acyl-carrier protein <=> CoA + Malonyl-[acyl-carrier protein] (R01626, EC 2.3.1.39). Catalysed by [acyl-carrier-protein] S-malonyltransferase: RG540_CH10440.
Acetyl-CoA <=> Malonyl-CoA. ATP + Acetyl-CoA + HCO3- <=> ADP + Orthophosphate + Malonyl-CoA (R00742, EC 6.4.1.2). Catalysed by acetyl-CoA carboxylase, biotin carboxylase subunit: RG540_CH12690, RG540_PA02390; acetyl-CoA carboxylase carboxyl transferase subunit alpha: RG540_CH36240; acetyl-CoA carboxylase carboxyl transferase subunit beta: RG540_CH40620; acetyl-CoA carboxylase biotin carboxyl carrier protein: RG540_CH12700, RG540_PA02380.
Acetaldehyde <=> Acetate. Acetaldehyde + NAD+ + H2O <=> Acetate + NADH + H+ (R00710, EC 1.2.1.3). Catalysed by aldehyde dehydrogenase (NAD+): RG540_CH19430, RG540_CH28640, RG540_PA08390.
Acetate <=> Acetyl-CoA. ATP + Acetate + CoA <=> AMP + Diphosphate + Acetyl-CoA (R00235, EC 6.2.1.1). Catalysed by acetyl-CoA synthetase: RG540_CH03840, RG540_CH40260.
cis-beta-D-Glucosyl-2-hydroxycinnamate <=> cis-2-Hydroxycinnamate. cis-beta-D-Glucosyl-2-hydroxycinnamate + H2O <=> cis-2-Hydroxycinnamate + D-Glucose (R04998, EC 3.2.1.21). Catalysed by beta-glucosidase: RG540_PA07400, RG540_PA07410; beta-glucosidase: RG540_CH31920.
Acetaldehyde <=> Acetate. Acetaldehyde + NADP+ + H2O <=> Acetate + NADPH + H+ (R00711, EC 1.2.1.-). Catalysed by aldehyde dehydrogenase: RG540_PA14330.
Malonyl-CoA <=> Dodecanoyl-[acyl-carrier protein]. Malonyl-CoA + Acetyl-CoA <=> Dodecanoyl-[acyl-carrier protein] (R11671). Catalysed by 3-oxoacyl-[acyl-carrier protein] reductase: RG540_CH09160, RG540_CH10450, RG540_CH23170, RG540_CH31640, RG540_PA04380, RG540_PA07030, RG540_PA11320, RG540_PA12010, RG540_PA15890; enoyl-[acyl-carrier protein] reductase I: RG540_CH05510, RG540_CH42000; [acyl-carrier-protein] S-malonyltransferase: RG540_CH10440.
4-Hydroxybenzoyl-CoA <=> 4-Hydroxybenzoate. 4-Hydroxybenzoyl-CoA + H2O <=> 4-Hydroxybenzoate + CoA (R01301, EC 3.1.2.23). Catalysed by 4-hydroxybenzoyl-CoA thioesterase: RG540_CH38950.
L-Aspartate <=> Oxaloacetate. L-Aspartate + 2-Oxoglutarate <=> Oxaloacetate + L-Glutamate (R00355, EC 2.6.1.1). Catalysed by aspartate aminotransferase: RG540_CH24910, RG540_CH26650, RG540_CH34140, RG540_PA02440.
Oxaloacetate <=> Phosphoenolpyruvate. ATP + Oxaloacetate <=> ADP + Phosphoenolpyruvate + CO2 (R00341, EC 4.1.1.49). Catalysed by phosphoenolpyruvate carboxykinase (ATP): RG540_CH40760.
Pyruvate <=> Phosphoenolpyruvate. ATP + Pyruvate <=> ADP + Phosphoenolpyruvate (R00200, EC 2.7.1.40). Catalysed by pyruvate kinase: RG540_CH30570.
Pyruvate <=> Acetyl-CoA. Pyruvate + CoA + NAD+ <=> Acetyl-CoA + CO2 + NADH + H+ (R00209, EC 1.2.1.104). Catalysed by pyruvate dehydrogenase E1 component subunit alpha: RG540_CH15980; pyruvate dehydrogenase E1 component subunit beta: betA (RG540_CH15990); pyruvate dehydrogenase E1 component: RG540_PA07780; dihydrolipoyl dehydrogenase: RG540_CH16020, RG540_CH28870, RG540_CH36650; pyruvate dehydrogenase E2 component (dihydrolipoyllysine-residue acetyltransferase): RG540_CH16000.
4-Coumarate <=> 4-Hydroxystyrene. 4-Coumarate <=> 4-Hydroxystyrene + CO2 (R02952, EC 4.1.1.102). Catalysed by flavin prenyltransferase: RG540_PA00560.
Feruloyl-CoA <=> 4-Hydroxy-3-methoxyphenyl-beta-hydroxypropanoyl-CoA. Feruloyl-CoA + H2O <=> 4-Hydroxy-3-methoxyphenyl-beta-hydroxypropanoyl-CoA (R05772, EC 4.1.2.61). Catalysed by feruloyl-CoA hydratase/lyase: RG540_PA00850, RG540_PA00880.
4-Hydroxy-3-methoxyphenyl-beta-hydroxypropanoyl-CoA <=> 4-Hydroxy-3-methoxy-benzaldehyde. 4-Hydroxy-3-methoxyphenyl-beta-hydroxypropanoyl-CoA <=> 4-Hydroxy-3-methoxy-benzaldehyde + Acetyl-CoA (R05773, EC 4.1.2.61). Catalysed by feruloyl-CoA hydratase/lyase: RG540_PA00850, RG540_PA00880.
Sinapyl alcohol <=> Syringyl lignin (R03919, EC 1.11.1.21). Catalysed by catalase-peroxidase: RG540_PA03050.
Dopamine <=> 3,4-Dihydroxyphenylacetaldehyde. Dopamine + H2O + Oxygen <=> 3,4-Dihydroxyphenylacetaldehyde + Ammonia + Hydrogen peroxide (R04300, EC 1.4.3.4). Catalysed by monoamine oxidase: RG540_PA03170.
L-Tyrosine <=> 3-(4-Hydroxyphenyl)pyruvate. L-Tyrosine + 2-Oxoglutarate <=> 3-(4-Hydroxyphenyl)pyruvate + L-Glutamate (R00734, EC 2.6.1.1, 2.6.1.9). Catalysed by aspartate aminotransferase: RG540_CH24910, RG540_CH26650, RG540_CH34140, RG540_PA02440; histidinol-phosphate aminotransferase: RG540_CH09450, RG540_CH36040, RG540_CH38100, RG540_PA07200.
Coniferyl alcohol <=> Guaiacyl lignin (R02596, EC 1.11.1.21). Catalysed by catalase-peroxidase: RG540_PA03050.
4-Coumaryl alcohol <=> p-Hydroxyphenyl lignin (R04007, EC 1.11.1.21). Catalysed by catalase-peroxidase: RG540_PA03050.
Dimethylallyl diphosphate <=> tRNA containing 6-isopentenyladenosine. Dimethylallyl diphosphate + tRNA adenine <=> Diphosphate + tRNA containing 6-isopentenyladenosine (R01122, EC 2.5.1.75). Catalysed by tRNA dimethylallyltransferase: RG540_CH21240.
Dimethylallyl diphosphate <=> 1-Hydroxy-2-methyl-2-butenyl 4-diphosphate. Dimethylallyl diphosphate + 2 Oxidized ferredoxin + H2O <=> 1-Hydroxy-2-methyl-2-butenyl 4-diphosphate + 2 Reduced ferredoxin + 2 H+ (R08210, EC 1.17.7.4). Catalysed by 4-hydroxy-3-methylbut-2-en-1-yl diphosphate reductase: RG540_CH05710.
Menaquinone <=> Menaquinol. Menaquinone + H+ + NADH <=> Menaquinol + NAD+ (R02964, EC 1.6.5.2). Catalysed by NAD(P)H dehydrogenase (quinone): RG540_CH04360, RG540_CH28580, RG540_CH44540; NAD(P)H dehydrogenase (quinone): wrbA (RG540_CH13570), RG540_CH19190; NAD(P)H dehydrogenase (quinone): ytfG (RG540_CH21050), RG540_PA05370, RG540_PA07070.
Phenazine-1-carboxylate <=> 1-Hydroxyphenazine. Phenazine-1-carboxylate + NADH + Oxygen + H+ <=> 1-Hydroxyphenazine + NAD+ + CO2 + H2O (R11578, EC 1.14.13.218). Catalysed by 5-methylphenazine-1-carboxylate 1-monooxygenase: RG540_PA13930.
Phylloquinol <=> Phylloquinone. Phylloquinone + NADH + H+ <=> Phylloquinol + NAD+ (R03816, EC 1.6.5.2). Catalysed by NAD(P)H dehydrogenase (quinone): RG540_CH04360, RG540_CH28580, RG540_CH44540; NAD(P)H dehydrogenase (quinone): wrbA, RG540_CH19190; NAD(P)H dehydrogenase (quinone): ytfG, RG540_PA05370, RG540_PA07070.
Diacetyl <=> (S)-Acetoin. Diacetyl + NADH + H+ <=> (S)-Acetoin + NAD+ (R09078, EC 1.1.1.304). Catalysed by meso-butanediol dehydrogenase / (S,S)-butanediol dehydrogenase / diacetyl reductase: RG540_PA04010; meso-butanediol dehydrogenase / (S,S)-butanediol dehydrogenase / diacetyl reductase: RG540_PA12420.
2-Oxoglutarate <=> Succinyl-CoA. 2-Oxoglutarate + CoA + NAD+ <=> Succinyl-CoA + CO2 + NADH + H+ (R08549, EC 1.2.1.105). Catalysed by 2-oxoglutarate dehydrogenase E1 component: RG540_CH36700; dihydrolipoyl dehydrogenase: RG540_CH16020, RG540_CH28870, RG540_CH36650; 2-oxoglutarate dehydrogenase E2 component (dihydrolipoamide succinyltransferase): RG540_CH36690.
L-Glutamate <=> 2-Oxoglutarate. 2 L-Glutamate + NADP+ <=> L-Glutamine + 2-Oxoglutarate + NADPH + H+ (R00114, EC 1.4.1.13). Catalysed by glutamate synthase (NADPH) large chain: RG540_CH30850; glutamate synthase (NADPH) small chain: RG540_CH30840.
L-Glutamate <=> L-Glutamyl 5-phosphate. ATP + L-Glutamate <=> ADP + L-Glutamyl 5-phosphate (R00239, EC 2.7.2.11). Catalysed by glutamate 5-kinase: RG540_CH39900.
L-Glutamate <=> N-Acetyl-L-glutamate. Acetyl-CoA + L-Glutamate <=> CoA + N-Acetyl-L-glutamate (R00259, EC 2.3.1.1). Catalysed by glutamate N-acetyltransferase / amino-acid N-acetyltransferase: argJ (RG540_CH03920).
N-Acetyl-L-glutamate <=> N-Acetyl-L-glutamate 5-phosphate. ATP + N-Acetyl-L-glutamate <=> ADP + N-Acetyl-L-glutamate 5-phosphate (R02649, EC 2.7.2.8). Catalysed by acetylglutamate kinase: RG540_CH00650.
Uroporphyrinogen I <=> Coproporphyrinogen I. Uroporphyrinogen I <=> Coproporphyrinogen I + 4 CO2 (R04972, EC 4.1.1.37). Catalysed by uroporphyrinogen decarboxylase: RG540_CH40400.
Heme <=> Heme O. Heme + H2O + trans,trans-Farnesyl diphosphate <=> Heme O + Diphosphate (R07411, EC 2.5.1.141). Catalysed by heme o synthase: RG540_CH05630.
Heme O <=> Heme A. Heme O + H2O + 2 Acceptor <=> Heme A + 2 Reduced acceptor (R07412, EC 1.17.99.9). Catalysed by heme a synthase: RG540_CH11560.
Heme <=> Biliverdin-IX-delta. Heme + 3 Reduced acceptor + 3 Oxygen <=> Biliverdin-IX-delta + CO + Fe2+ + 3 Acceptor + 3 H2O (R11816, EC 1.14.99.58). Catalysed by heme oxygenase (biliverdin-IX-beta and delta-forming): RG540_CH37350; heme oxygenase (biliverdin-IX-beta and delta-forming): RG540_CH25900.
3-Phospho-D-glycerate <=> 3-Phospho-D-glyceroyl phosphate. ATP + 3-Phospho-D-glycerate <=> ADP + 3-Phospho-D-glyceroyl phosphate (R01512, EC 2.7.2.3). Catalysed by phosphoglycerate kinase: RG540_CH30270.
3-Phospho-D-glycerate <=> 3-Phosphonooxypyruvate. 3-Phospho-D-glycerate + NAD+ <=> 3-Phosphonooxypyruvate + NADH + H+ (R01513, EC 1.1.1.95). Catalysed by D-3-phosphoglycerate dehydrogenase / 2-oxoglutarate reductase: RG540_CH29760.
L-Serine <=> Pyruvate. L-Serine <=> Pyruvate + Ammonia (R00220, EC 4.3.1.17, 4.3.1.19). Catalysed by L-serine dehydratase: RG540_CH18800; threonine dehydratase: RG540_CH14130, RG540_CH26000, RG540_CH38190, RG540_CH45230, eutB (RG540_PA14040).
L-Serine <=> O-Phospho-L-serine. O-Phospho-L-serine + H2O <=> L-Serine + Orthophosphate (R00582, EC 3.1.3.3). Catalysed by phosphoserine phosphatase: serB (RG540_CH21250).
O-Phospho-L-serine <=> 3-Phosphonooxypyruvate. O-Phospho-L-serine + 2-Oxoglutarate <=> 3-Phosphonooxypyruvate + L-Glutamate (R04173, EC 2.6.1.52). Catalysed by phosphoserine aminotransferase: RG540_CH29770.
L-Cystathionine <=> L-Homocysteine. L-Cystathionine + H2O <=> L-Homocysteine + Ammonia + Pyruvate (R01286, EC 4.4.1.13). Catalysed by cysteine-S-conjugate beta-lyase: RG540_CH15620; cysteine-S-conjugate beta-lyase: RG540_CH35010.
L-Homocysteine <=> L-Methionine. 5-Methyltetrahydrofolate + L-Homocysteine <=> Tetrahydrofolate + L-Methionine (R00946, EC 2.1.1.13). Catalysed by 5-methyltetrahydrofolate--homocysteine methyltransferase: RG540_CH20290, RG540_CH20400, RG540_CH22330.
2-(2'-Methylthio)ethylmalic acid <=> 3-(2'-Methylthio)ethylmalic acid (R08620, EC 4.2.1.170). Catalysed by 3-isopropylmalate/(R)-2-methylmalate dehydratase large subunit: RG540_CH37550.
2-Oxo-5-methylthiopentanoic acid <=> Homomethionine. 2-Oxo-5-methylthiopentanoic acid + L-Amino acid <=> Homomethionine + 2-Oxo acid (R08622, EC 2.6.1.-). Catalysed by branched-chain amino acid aminotransferase: RG540_CH07590.
L-Homocysteine <=> L-Methionine. 5-Methyltetrahydropteroyltri-L-glutamate + L-Homocysteine <=> Tetrahydropteroyltri-L-glutamate + L-Methionine (R04405, EC 2.1.1.14). Catalysed by 5-methyltetrahydropteroyltriglutamate--homocysteine methyltransferase: RG540_CH00970.
D-Glycerate <=> 2-Phospho-D-glycerate. D-Glycerate + ATP <=> 2-Phospho-D-glycerate + ADP (R08572, EC 2.7.1.165). Catalysed by glycerate 2-kinase: RG540_PA00700.
2-Phospho-D-glycerate <=> Phosphoenolpyruvate. 2-Phospho-D-glycerate <=> Phosphoenolpyruvate + H2O (R00658, EC 4.2.1.11). Catalysed by enolase 1/2/3: RG540_CH15960.
2-Phospho-D-glycerate <=> 3-Phospho-D-glycerate (R01518, EC 5.4.2.11). Catalysed by 2,3-bisphosphoglycerate-dependent phosphoglycerate mutase: RG540_CH43390.
Ammonia <=> L-Glutamine. L-Glutamine + H2O <=> L-Glutamate + Ammonia (R00256, EC 3.5.1.2, 6.3.5.5). Catalysed by glutaminase: RG540_CH42220; carbamoyl-phosphate synthase large subunit: RG540_CH24720; carbamoyl-phosphate synthase small subunit: RG540_CH24590; phosphoribosylformylglycinamidine synthase subunit PurQ / glutaminase: RG540_CH17360.
L-Proline <=> (S)-1-Pyrroline-5-carboxylate. L-Proline + NAD+ <=> (S)-1-Pyrroline-5-carboxylate + NADH + H+ (R01248, EC 1.5.1.2). Catalysed by pyrroline-5-carboxylate reductase: proC (RG540_CH25020).
L-Proline <=> (S)-1-Pyrroline-5-carboxylate. L-Proline + NADP+ <=> (S)-1-Pyrroline-5-carboxylate + NADPH + H+ (R01251, EC 1.5.1.2). Catalysed by pyrroline-5-carboxylate reductase: proC.
L-Proline <=> (S)-1-Pyrroline-5-carboxylate. L-Proline + Quinone <=> (S)-1-Pyrroline-5-carboxylate + Hydroquinone (R01253, EC 1.5.5.2). Catalysed by RHH-type transcriptional regulator, proline utilization regulon repressor / proline dehydrogenase / delta 1-pyrroline-5-carboxylate dehydrogenase: RG540_CH25790.
ATP + Glycerol <=> ADP + sn-Glycerol 3-phosphate (R00847, EC 2.7.1.30). Catalysed by glycerol kinase: RG540_CH26390, RG540_PA04090.
Links Glycerol and Glycerone. Glycerol + NAD+ <=> Glycerone + NADH + H+ (R01034, EC 1.1.1.6). Catalysed by glycerol dehydrogenase: RG540_PA02090.
Links D-Glyceraldehyde and D-Glycerate. D-Glyceraldehyde + NAD+ + H2O <=> D-Glycerate + NADH + H+ (R01752, EC 1.2.1.3). Catalysed by aldehyde dehydrogenase (NAD+): RG540_CH19430, RG540_CH28640, RG540_PA08390.
CDP-diacylglycerol <=> Phosphatidylserine. CDP-diacylglycerol + L-Serine <=> CMP + Phosphatidylserine (R01800, EC 2.7.8.8). Catalysed by CDP-diacylglycerol---serine O-phosphatidyltransferase: RG540_CH10020.
Phosphatidylserine <=> Phosphatidylethanolamine. Phosphatidylserine <=> Phosphatidylethanolamine + CO2 (R02055, EC 4.1.1.65). Catalysed by phosphatidylserine decarboxylase: RG540_CH10030.
Phosphatidylethanolamine <=> Phosphatidate. Phosphatidylethanolamine + H2O <=> Ethanolamine + Phosphatidate (R02051, EC 3.1.4.4). Catalysed by phospholipase D1/2: RG540_CH33560.
Phosphatidate <=> CDP-diacylglycerol. CTP + Phosphatidate <=> Diphosphate + CDP-diacylglycerol (R01799, EC 2.7.7.41). Catalysed by phosphatidate cytidylyltransferase: RG540_CH15830, RG540_PA08030.
CDP-diacylglycerol <=> Phosphatidylcholine. CDP-diacylglycerol + Choline <=> CMP + Phosphatidylcholine (R05794, EC 2.7.8.24). Catalysed by phosphatidylcholine synthase: RG540_CH17860.
Phosphatidylcholine <=> Phosphatidate. Phosphatidylcholine + H2O <=> Phosphatidate + Choline (R01310, EC 3.1.4.4). Catalysed by phospholipase D1/2: RG540_CH33560.
Phosphatidate <=> 1-Acyl-sn-glycerol 3-phosphate. Phosphatidate + CoA <=> 1-Acyl-sn-glycerol 3-phosphate + Acyl-CoA (R02241, EC 2.3.1.51). Catalysed by 1-acyl-sn-glycerol-3-phosphate acyltransferase: RG540_CH36000.
1,2-Diacyl-sn-glycerol <=> Phosphatidate. ATP + 1,2-Diacyl-sn-glycerol <=> ADP + Phosphatidate (R02240, EC 2.7.1.107). Catalysed by diacylglycerol kinase (ATP): RG540_CH16500.
Phosphatidylethanolamine <=> Phosphatidyl-N-methylethanolamine. S-Adenosyl-L-methionine + Phosphatidylethanolamine <=> S-Adenosyl-L-homocysteine + Phosphatidyl-N-methylethanolamine (R02056, EC 2.1.1.17). Catalysed by phosphatidylethanolamine/phosphatidyl-N-methylethanolamine N-methyltransferase: RG540_CH20620, RG540_CH23600, RG540_CH45070.
Phosphatidyl-N-methylethanolamine <=> Phosphatidyl-N-dimethylethanolamine. S-Adenosyl-L-methionine + Phosphatidyl-N-methylethanolamine <=> S-Adenosyl-L-homocysteine + Phosphatidyl-N-dimethylethanolamine (R03424, EC 2.1.1.71). Catalysed by phosphatidylethanolamine/phosphatidyl-N-methylethanolamine N-methyltransferase: RG540_CH20620, RG540_CH23600, RG540_CH45070.
Phosphatidyl-N-dimethylethanolamine <=> Phosphatidylcholine. S-Adenosyl-L-methionine + Phosphatidyl-N-dimethylethanolamine <=> S-Adenosyl-L-homocysteine + Phosphatidylcholine (R01320, EC 2.1.1.71). Catalysed by phosphatidylethanolamine/phosphatidyl-N-methylethanolamine N-methyltransferase: RG540_CH20620, RG540_CH23600, RG540_CH45070.
ADP <=> ATP. ATP + NDP <=> ADP + Nucleoside triphosphate (R00331, EC 2.7.4.6). Catalysed by nucleoside-diphosphate kinase: RG540_CH10740.
L-Glutamate 5-semialdehyde <=> L-Glutamyl 5-phosphate. L-Glutamate 5-semialdehyde + Orthophosphate + NADP+ <=> L-Glutamyl 5-phosphate + NADPH + H+ (R03313, EC 1.2.1.41). Catalysed by glutamate-5-semialdehyde dehydrogenase: RG540_CH39910.
N-Acetyl-L-glutamate 5-semialdehyde <=> N-Acetyl-L-glutamate 5-phosphate. N-Acetyl-L-glutamate 5-semialdehyde + Orthophosphate + NADP+ <=> N-Acetyl-L-glutamate 5-phosphate + NADPH + H+ (R03443, EC 1.2.1.38). Catalysed by N-acetyl-gamma-glutamyl-phosphate reductase: forM (RG540_CH11590).
L-Ornithine <=> Putrescine. L-Ornithine <=> Putrescine + CO2 (R00670, EC 4.1.1.17). Catalysed by ornithine decarboxylase: RG540_CH31680.
